# Cardiolipin Biosynthesis CL(14:0/a-15:0/i-15:0/20:0) (SMP0299762)

Organism: Mus musculus
Category: Metabolite Pathway / Metabolic

## Reactions among these elements
1. Dihydroxyacetone phosphate + NADH => Glycerol 3-phosphate + NAD; enzyme: Glycerol-3-phosphate dehydrogenase [NAD(+)], cytoplasmic (Gpd1)
2. CDP-DG(14:0/18:1(9Z)) + Glycerol 3-phosphate => PGP(14:0/18:1(9Z)) + Cytidine monophosphate; enzyme: CDP-diacylglycerol--glycerol-3-phosphate 3-phosphatidyltransferase, mitochondrial
3. Tetradecanoyl-CoA  + Glycerol 3-phosphate => Coenzyme A + LysoPA(14:0/0:0); enzyme: Glycerol-3-phosphate acyltransferase (Gpam), glycerol-3-phosphate acyltransferase
4. LysoPA(14:0/0:0) + Oleoyl-CoA => Coenzyme A + PA(14:0/18:1(9Z)); enzyme: 1-Acyl-sn-glycerol-3-phosphate acyltransferase epsilon

## Proteins
Glycerol-3-phosphate dehydrogenase [NAD(+)], cytoplasmic (Gpd1, P13707); Glycerol-3-phosphate dehydrogenase [NAD(+)], cytoplasmic (Gpd1, Q5DTS5); 1-Acyl-sn-glycerol-3-phosphate acyltransferase epsilon (Agpat5, Q9D1E8); 1-acyl-sn-glycerol-3-phosphate acyltransferase epsilon (Agpat5, Q8CGN6); Phosphatidate cytidylyltransferase 2 (Cds2, Q99L43); Phosphatidate cytidylyltransferase 2 (Cds2, Q6NSU1); CDP-diacylglycerol--glycerol-3-phosphate 3-phosphatidyltransferase, mitochondrial (Pgs1, Q8BHF7); CDP-diacylglycerol--glycerol-3-phosphate 3-phosphatidyltransferase, mitochondrial (Pgs1, Q8R4R7); Phosphatidylglycerophosphatase and protein-tyrosine phosphatase 1 (Ptpmt1, Q66GT5); Phosphatidylglycerophosphatase and protein-tyrosine phosphatase 1 (Ptpmt1, Q9D622); Glycerol-3-phosphate acyltransferase; Cardiolipin synthase

## Genes in the diagram
Gpam, Crls1

## Metabolites
CDP-DG(14:0/18:1(9Z)); Coenzyme A; Cytidine monophosphate; Cytidine triphosphate; Dihydroxyacetone phosphate; Glycerol 3-phosphate; Hydrogen Ion; LysoPA(14:0/0:0); NAD; NADH; Oleoyl-CoA; PA(14:0/18:1(9Z)); PG(16:0/16:0); PGP(14:0/18:1(9Z)); Phosphate; Pyrophosphate; Tetradecanoyl-CoA ; Water

## Summary
Cardiolipin (CL) is an important component of the inner mitochondrial membrane where it constitutes about 20% of the total lipid composition. It is essential for the optimal function of numerous enzymes that are involved in mitochondrial energy metabolism (Wikipedia). Cardiolipin biosynthesis occurs mainly in the mitochondria, but there also exists an alternative synthesis route for CDP-diacylglycerol that takes place in the endoplasmic reticulum. This second route may supplement this pathway. All membrane-localized enzymes are coloured dark green in the image. First, dihydroxyacetone phosphate (or glycerone phosphate) from glycolysis is used by the cytosolic enzyme glycerol-3-phosphate dehydrogenase [NAD(+)] to synthesize sn-glycerol 3-phosphate. Second, the mitochondrial outer membrane enzyme glycerol-3-phosphate acyltransferase esterifies an acyl-group to the sn-1 position of sn-glycerol 3-phosphate to form 1-acyl-sn-glycerol 3-phosphate (lysophosphatidic acid or LPA). Third, the enzyme 1-acyl-sn-glycerol-3-phosphate acyltransferase converts LPA into phosphatidic acid (PA or 1,2-diacyl-sn-glycerol 3-phosphate) by esterifying an acyl-group to the sn-2 position of the glycerol backbone. PA is then transferred to the inner mitochondrial membrane to continue cardiolipin synthesis. Fourth, magnesium-dependent phosphatidate cytidylyltransferase catalyzes the conversion of PA into CDP-diacylglycerol. Fifth, CDP-diacylglycerol--glycerol-3-phosphate 3-phosphatidyltransferase synthesizes phosphatidylglycerophosphate (PGP). Sixth, phosphatidylglycerophosphatase and protein-tyrosine phosphatase dephosphorylates PGP to form phosphatidylglycerol (PG). Last, cardiolipin synthase catalyzes the synthesis of cardiolipin by transferring a phosphatidyl group from a second CDP-diacylglycerol to PG. It requires a divalent metal cation cofactor.

## References
PMID 3027100, PMID 3755721, PMID 3015943, PMID 1721057, PMID 16682971, PMID 16141072